Pathway: Taurine and hypotaurine metabolism - Spiroplasma mirum GNAT3597
KEGG pathway satr00430
Organism: Spiroplasma mirum GNAT3597 (Prokaryotes > Bacteria > Mycoplasmatota > Spiroplasma)
Derived from the reference map by orthology, which does not show that the pathway is active here.
Class: Metabolism > Metabolism of other amino acids

Phosphate acetyltransferase-acetate kinase pathway, acetyl-CoA => acetate (module M00579, complete in this genome)
(1) Acetyl-CoA <=> Acetyl phosphate. Acetyl-CoA + Orthophosphate <=> CoA + Acetyl phosphate (R00230, EC 2.3.1.8). Catalysed by phosphate acetyltransferase: eutD (SATRI_v1c10020).
(2) Acetyl phosphate <=> Acetate. ATP + Acetate <=> ADP + Acetyl phosphate (R00315, EC 2.7.2.1). Catalysed by acetate kinase: ackA (SATRI_v1c10010).

Modules complete in this genome
Phosphate acetyltransferase-acetate kinase pathway, acetyl-CoA => acetate (M00579)
